Transport in an organism or community that the file does not name (part 2 of 2)
Subsystem of Tdel_smetana (saranicolesousa/S4WC), a genome-scale metabolic model of an organism or community that the file does not name. It holds 429 reactions and 6 genes.
The model file names no subsystems; reactions are grouped by the subsystem or pathway that their identifiers have in BiGG, VMH, KEGG or MetaCyc, so a group may be only a fragment of its pathway.

217. hydrogen transport
   H+ [cytosol] <=> H+ [peroxisome]

218. (6S)-5.6.7.8-tetrahydrofolate(2-) transport
   (6S)-5,6,7,8-tetrahydrofolate [cytosol] <=> (6S)-5,6,7,8-tetrahydrofolate [mitochondrion]

219. thiamine(1+) export
   thiamine(1+) [extracellular] <=> thiamine(1+) [cytosol]

220. alpha.alpha-trehalose export
   H+ [extracellular] + alpha,alpha-trehalose [extracellular] <=> H+ [cytosol] + alpha,alpha-trehalose [cytosol]

221. alpha.alpha-trehalose export
   alpha,alpha-trehalose [extracellular] <=> alpha,alpha-trehalose [cytosol]

222. tre x t
   H+ [peroxisome] + alpha,alpha-trehalose [peroxisome] <=> H+ [cytosol] + alpha,alpha-trehalose [cytosol]

223. tre x t
   alpha,alpha-trehalose [peroxisome] <=> alpha,alpha-trehalose [cytosol]

224. tre m t
   H+ [mitochondrion] + alpha,alpha-trehalose [mitochondrion] <=> H+ [cytosol] + alpha,alpha-trehalose [cytosol]

225. tre m t
   alpha,alpha-trehalose [mitochondrion] <=> alpha,alpha-trehalose [cytosol]

226. tre r t
   H+ [endoplasmic reticulum] + alpha,alpha-trehalose [endoplasmic reticulum] <=> H+ [cytosol] + alpha,alpha-trehalose [cytosol]

227. tre r t
   alpha,alpha-trehalose [endoplasmic reticulum] <=> alpha,alpha-trehalose [cytosol]

228. urea export
   Urea [extracellular] <=> Urea [cytosol]

229. UTP(4-) transport
   2 H+ [cytosol] + UMP(2-) [mitochondrion] + UTP(4-) [cytosol] <=> 2 H+ [mitochondrion] + UMP(2-) [cytosol] + UTP(4-) [mitochondrion]

230. UMP(2-) export
   H+ [extracellular] + UMP(2-) [extracellular] <=> H+ [cytosol] + UMP(2-) [cytosol]

231. L-valine zwitterion export
   L-valine zwitterion [extracellular] <=> L-valine zwitterion [cytosol]

232. L-valine zwitterion transport
   L-valine zwitterion [cytosol] <=> L-valine zwitterion [mitochondrion]

233. zymosterol transport
   zymosterol [lipid particle] <=> zymosterol [cytosol]

234. zymosterol transport
   zymosterol [endoplasmic reticulum] <=> zymosterol [cytosol]

235. zymosterol export
   zymosterol [extracellular] <=> zymosterol [cytosol]

236. 2-Deoxy-D-ribose 5-phosphate export
   2-deoxy-D-ribose 5-phosphate [cytosol] => 2-deoxy-D-ribose 5-phosphate [extracellular]

237. (R)-mevalonate export
   (R)-mevalonate [cytosol] => (R)-mevalonate [extracellular]

238. 2-phosphonato-D-glycerate(3-) export
   2-phosphonato-D-glycerate(3-) [cytosol] => 2-phosphonato-D-glycerate(3-) [extracellular]

239. O-phosphonato-L-serine export
   O-phosphonato-L-serine [cytosol] => O-phosphonato-L-serine [extracellular]

240. 6-phosphonatooxy-D-gluconate export
   6-phosphonatooxy-D-gluconate [cytosol] => 6-phosphonatooxy-D-gluconate [extracellular]

241. carbamoyl phosphate(2-) export
   carbamoyl phosphate(2-) [cytosol] => carbamoyl phosphate(2-) [extracellular]

242. choline phosphate(1-) export
   choline phosphate(1-) [cytosol] => choline phosphate(1-) [extracellular]

243. alpha-D-glucose 1-phosphate(2-) export
   alpha-D-glucose 1-phosphate(2-) [cytosol] => alpha-D-glucose 1-phosphate(2-) [extracellular]

244. alpha-D-glucose 6-phosphate(2-) export
   alpha-D-glucose 6-phosphate(2-) [cytosol] => alpha-D-glucose 6-phosphate(2-) [extracellular]

245. alpha-D-mannose 1-phosphate(2-) export
   alpha-D-mannose 1-phosphate(2-) [cytosol] => alpha-D-mannose 1-phosphate(2-) [extracellular]

246. alpha-D-mannose 6-phosphate(2-) export
   alpha-D-mannose 6-phosphate(2-) [cytosol] => alpha-D-mannose 6-phosphate(2-) [extracellular]

247. diphosphate(3-) transport
   diphosphate(3-) [peroxisome] <=> diphosphate(3-) [cytosol]

248. diphosphate(3-) export
   diphosphate(3-) [cytosol] => diphosphate(3-) [extracellular]

249. hexadecanal export
   hexadecanal [cytosol] => hexadecanal [extracellular]

250. 14-demethyllanosterol transport
   14-demethyllanosterol [endoplasmic reticulum] <=> 14-demethyllanosterol [cytosol]

251. 14-demethyllanosterol export_1_0_0_1_1
   14-demethyllanosterol [cytosol] => 14-demethyllanosterol [extracellular]

252. N-acetyl-L-glutamate(2-) transport
   N-acetyl-L-glutamate(2-) [mitochondrion] => N-acetyl-L-glutamate(2-) [cytosol]

253. N-acetyl-L-glutamate(2-) export
   N-acetyl-L-glutamate(2-) [cytosol] => N-acetyl-L-glutamate(2-) [extracellular]

254. cholesterol ester transport
   cholesterol ester [lipid particle] <=> cholesterol ester [cytosol]

255. Cholesterol ester export
   cholesterol ester [cytosol] <=> cholesterol ester [extracellular]

256. cholesterol transport
   cholesterol [lipid particle] <=> cholesterol [cytosol]

257. Cholesterol export
   cholesterol [cytosol] <=> cholesterol [extracellular]

258. Cholesterol transport_1_1_0_1_1
   cholesterol [cytosol] <=> cholesterol [endoplasmic reticulum]

259. thymd x t
   H+ [peroxisome] + thymidine [peroxisome] <=> H+ [cytosol] + thymidine [cytosol]

260. thymd x t
   thymidine [peroxisome] <=> thymidine [cytosol]

261. thymd m t
   H+ [mitochondrion] + thymidine [mitochondrion] <=> H+ [cytosol] + thymidine [cytosol]

262. thymd m t
   thymidine [mitochondrion] <=> thymidine [cytosol]

263. thymd r t
   H+ [endoplasmic reticulum] + thymidine [endoplasmic reticulum] <=> H+ [cytosol] + thymidine [cytosol]

264. thymd r t
   thymidine [endoplasmic reticulum] <=> thymidine [cytosol]

265. Thymidine export_0_1_1_0_0
   H+ [extracellular] + thymidine [extracellular] <=> H+ [cytosol] + thymidine [cytosol]

266. behenate export
   behenate [cytosol] <=> behenate [extracellular]

267. arachidate export
   arachidate [cytosol] <=> arachidate [extracellular]

268. hexadecanoate export
   palmitate [cytosol] <=> palmitate [extracellular]

269. myristoleate export
   (9Z)-myristoleate [cytosol] <=> (9Z)-myristoleate [extracellular]

270. tetradecanoate export
   tetradecanoate [cytosol] <=> tetradecanoate [extracellular]

271. heptadecanoate export
   heptadecanoate [cytosol] <=> heptadecanoate [extracellular]

272. (10E)-heptadecenoate export
   (10E)-heptadecenoate [cytosol] <=> (10E)-heptadecenoate [extracellular]

273. (10Z)-heptadecenoate export
   (10Z)-heptadecenoate [cytosol] <=> (10Z)-heptadecenoate [extracellular]

274. cerotate export
   cerotate [cytosol] <=> cerotate [extracellular]

275. Lycopene export
   lycopene [cytosol] <=> lycopene [extracellular]

276. folate export
   folate(2-) [cytosol] <=> folate(2-) [extracellular]

277. 2.5-furandimethanol export
   2,5-furandimethanol [cytosol] <=> 2,5-furandimethanol [extracellular]

278. D-aspartate zwitterion export
   D-aspartate zwitterion [extracellular] + H+ [extracellular] <=> D-aspartate zwitterion [cytosol] + H+ [cytosol]

279. D-aspartate(1-) transport
   D-aspartate zwitterion [cytosol] <=> D-aspartate zwitterion [peroxisome]

280. acyl-CoA transport to peroxisome
   icosanoyl-CoA(4-) [cytosol] + ATP(4-) [cytosol] + 2 water [cytosol] => arachidate [peroxisome] + ADP(3-) [cytosol] + coenzyme A(4-) [peroxisome] + hydrogenphosphate [cytosol] + 2 H+ [cytosol]

281. acyl-CoA transport to peroxisome
   behenoyl-CoA(4-) [cytosol] + ATP(4-) [cytosol] + 2 water [cytosol] => behenate [peroxisome] + ADP(3-) [cytosol] + coenzyme A(4-) [peroxisome] + hydrogenphosphate [cytosol] + 2 H+ [cytosol]

282. acyl-CoA transport to peroxisome
   hexacosanoyl-CoA [cytosol] + ATP(4-) [cytosol] + 2 water [cytosol] => cerotate [peroxisome] + ADP(3-) [cytosol] + coenzyme A(4-) [peroxisome] + hydrogenphosphate [cytosol] + 2 H+ [cytosol]

283. acyl-CoA transport to peroxisome
   (9Z)-tetradecenoyl-CoA [cytosol] + ATP(4-) [cytosol] + 2 water [cytosol] => (9Z)-myristoleate [peroxisome] + ADP(3-) [cytosol] + coenzyme A(4-) [peroxisome] + hydrogenphosphate [cytosol] + 2 H+ [cytosol]

284. acyl-CoA transport to peroxisome
   (10E)-heptadecenoyl-CoA [cytosol] + ATP(4-) [cytosol] + 2 water [cytosol] => (10E)-heptadecenoate [peroxisome] + ADP(3-) [cytosol] + coenzyme A(4-) [peroxisome] + hydrogenphosphate [cytosol] + 2 H+ [cytosol]

285. acyl-CoA transport to peroxisome
   (10Z)-heptadecenoyl-CoA [cytosol] + ATP(4-) [cytosol] + 2 water [cytosol] => (10Z)-heptadecenoate [peroxisome] + ADP(3-) [cytosol] + coenzyme A(4-) [peroxisome] + hydrogenphosphate [cytosol] + 2 H+ [cytosol]

286. acyl-CoA transport to peroxisome
   heptadecanoyl-CoA [cytosol] + ATP(4-) [cytosol] + 2 water [cytosol] => heptadecanoate [peroxisome] + ADP(3-) [cytosol] + coenzyme A(4-) [peroxisome] + hydrogenphosphate [cytosol] + 2 H+ [cytosol]

287. salicyl alcohol export
   salicyl alcohol [extracellular] <=> salicyl alcohol [cytosol]

288. 3-methylthiopropanal export
   3-methylthiopropanal [cytosol] <=> 3-methylthiopropanal [extracellular]

289. 4-ammoniobutanal export
   4-ammoniobutanal [cytosol] <=> 4-ammoniobutanal [extracellular]

290. 4-ammoniobutanal transport
   4-ammoniobutanal [cytosol] <=> 4-ammoniobutanal [mitochondrion]

291. 4-aminobenzoate export_1_1_1_0_0
   4-aminobenzoate [cytosol] <=> 4-aminobenzoate [extracellular]

292. 8-amino-7-oxononanoic acid zwitterion export
   8-amino-7-oxononanoic acid zwitterion [extracellular] + H+ [extracellular] <=> 8-amino-7-oxononanoic acid zwitterion [cytosol] + H+ [cytosol]

293. D-arabinitol export
   D-arabinitol [extracellular] <=> D-arabinitol [cytosol]

294. 4-aminobutanoate export_1_0_0_1_1
   4-aminobutanoate [extracellular] + H+ [extracellular] <=> 4-aminobutanoate [cytosol] + H+ [cytosol]

295. 4-aminobutanoate transport
   4-aminobutanoate [cytosol] <=> 4-aminobutanoate [mitochondrion]

296. Adenine export
   adenine [extracellular] + H+ [extracellular] <=> adenine [cytosol] + H+ [cytosol]

297. Adenosine export
   adenosine [extracellular] + H+ [extracellular] <=> adenosine [cytosol] + H+ [cytosol]

298. D-Galactosyl-(1->3)-1D-myo-inositol export
   alpha-D-galactosyl-(1->3)-1D-myo-inositol [cytosol] <=> alpha-D-galactosyl-(1->3)-1D-myo-inositol [extracellular]

299. agmatinium(2 +) export
   agmatinium(2+) [cytosol] <=> agmatinium(2+) [extracellular]

300. 2-oxoglutarate(2-) export
   2-oxoglutarate [extracellular] + H+ [extracellular] <=> 2-oxoglutarate [cytosol] + H+ [cytosol]

301. 2-oxoglutarate(2-) transport
   2-oxoglutarate [cytosol] <=> 2-oxoglutarate [peroxisome]

302. urea-1-carboxylate export
   urea-1-carboxylate [extracellular] <=> urea-1-carboxylate [cytosol]

303. allantoin export
   allantoin [cytosol] <=> allantoin [extracellular]

304. S-adenosyl-L-methionine zwitterion export
   S-adenosyl-L-methionine zwitterion [extracellular] + H+ [extracellular] <=> S-adenosyl-L-methionine zwitterion [cytosol] + H+ [cytosol]

305. S-adenosyl-L-methionine zwitterion transport
   S-adenosyl-L-methionine zwitterion [cytosol] <=> S-adenosyl-L-methionine zwitterion [mitochondrion]

306. arbutin export
   arbutin [extracellular] <=> arbutin [cytosol]

307. L-argininium(1+) export
   L-argininium [extracellular] + H+ [extracellular] <=> L-argininium [cytosol] + H+ [cytosol]

308. L-asparagine zwitterion export
   L-asparagine zwitterion [extracellular] + H+ [extracellular] <=> L-asparagine zwitterion [cytosol] + H+ [cytosol]

309. L-aspartate(1-) export_1_0_0_1_1
   L-aspartate [extracellular] + 2 H+ [extracellular] <=> L-aspartate [cytosol] + 2 H+ [cytosol]

310. L-glutamate(1-) transport
   L-aspartate [mitochondrion] + L-glutamate [cytosol] <=> L-aspartate [cytosol] + L-glutamate [mitochondrion]

311. L-glutamate(1-) transport
   L-aspartate [cytosol] + L-glutamate [peroxisome] <=> L-aspartate [peroxisome] + L-glutamate [cytosol]

312. L-glutamate(1-) transport
   L-glutamate [cytosol] <=> L-glutamate [mitochondrion]

313. L-glutamate(1-) export
   L-glutamate [extracellular] + 2 H+ [extracellular] <=> L-glutamate [cytosol] + 2 H+ [cytosol]

314. beta-alanine zwitterion export_1_0_1_1_1
   beta-alanine zwitterion [extracellular] + H+ [extracellular] <=> beta-alanine zwitterion [cytosol] + H+ [cytosol]

315. Galactosylglycerol export
   3-beta-D-galactosyl-sn-glycerol [cytosol] <=> 3-beta-D-galactosyl-sn-glycerol [extracellular]

316. biotin export
   biotinate [extracellular] + H+ [extracellular] <=> biotinate [cytosol] + H+ [cytosol]

317. biotin transport
   biotinate [cytosol] <=> biotinate [mitochondrion]

318. chitin export_1_1_1_1_0
   Chitin monomer [extracellular] <=> Chitin monomer [cytosol]

319. choline export
   choline [extracellular] <=> choline [cytosol]

320. cytosine export
   cytosine [extracellular] + H+ [extracellular] <=> cytosine [cytosol] + H+ [cytosol]

321. L-cysteine zwitterion export_1_0_0_1_1
   L-cysteine zwitterion [extracellular] + H+ [extracellular] <=> L-cysteine zwitterion [cytosol] + H+ [cytosol]

322. Cytidine export
   cytidine [extracellular] + H+ [extracellular] <=> cytidine [cytosol] + H+ [cytosol]

323. 2'-deoxyadenosine export
   2'-deoxyadenosine [extracellular] + H+ [extracellular] <=> 2'-deoxyadenosine [cytosol] + H+ [cytosol]

324. D-alanine zwitterion export
   D-alanine zwitterion [extracellular] + H+ [extracellular] <=> D-alanine zwitterion [cytosol] + H+ [cytosol]

325. D-alanine zwitterion transport
   D-alanine zwitterion [cytosol] <=> D-alanine zwitterion [peroxisome]

326. 7.8-diaminononanoate cation export
   7,8-diaminononanoate cation [extracellular] + H+ [extracellular] <=> 7,8-diaminononanoate cation [cytosol] + H+ [cytosol]

327. 2'-deoxycytidine export
   2'-deoxycytidine [extracellular] + H+ [extracellular] <=> 2'-deoxycytidine [cytosol] + H+ [cytosol]

328. 2'-deoxyguanosine export
   2'-deoxyguanosine [extracellular] + H+ [extracellular] <=> 2'-deoxyguanosine [cytosol] + H+ [cytosol]

329. 2'-deoxyinosine export
   2'-deoxyinosine [extracellular] + H+ [extracellular] <=> 2'-deoxyinosine [cytosol] + H+ [cytosol]

330. (R)-lactate export
   H+ [extracellular] + (R)-lactate [extracellular] <=> H+ [cytosol] + (R)-lactate [cytosol]

331. (R)-lactate transport
   H+ [cytosol] + (R)-lactate [cytosol] <=> H+ [mitochondrion] + (R)-lactate [mitochondrion]

332. N-dimethylethanolamine export
   N,N-dimethylethanolamine [extracellular] <=> N,N-dimethylethanolamine [cytosol]

333. dTTP(4-) export
   dTTP(4-) [extracellular] <=> dTTP(4-) [cytosol]

334. Epimelibiose export
   epimelibiose [cytosol] <=> epimelibiose [extracellular]

335. hexanoyl-[acp] transport
   hexanoyl-[acp] [mitochondrion] => hexanoyl-[acp] [cytosol]

336. D-galactopyranose export
   D-galactopyranose [extracellular] <=> D-galactopyranose [cytosol]

337. D-glucosamine(1+) export
   D-glucosamine(1+) [extracellular] <=> D-glucosamine(1+) [cytosol]

338. D-gluconate export
   D-gluconate [cytosol] + H+ [cytosol] <=> D-gluconate [extracellular] + H+ [extracellular]

339. L-glutamine zwitterion export
   L-glutamine zwitterion [extracellular] + H+ [extracellular] <=> L-glutamine zwitterion [cytosol] + H+ [cytosol]

340. glycine zwitterion export_1_1_0_1_1
   glycine zwitterion [extracellular] + H+ [extracellular] <=> glycine zwitterion [cytosol] + H+ [cytosol]

341. glycine zwitterion transport
   glycine zwitterion [cytosol] <=> glycine zwitterion [mitochondrion]

342. Guanosine export
   guanosine [extracellular] + H+ [extracellular] <=> guanosine [cytosol] + H+ [cytosol]

343. Guanine export
   guanine [extracellular] + H+ [extracellular] <=> guanine [cytosol] + H+ [cytosol]

344. L-histidine zwitterion export_1_0_0_1_1
   H+ [extracellular] + L-histidine zwitterion [extracellular] <=> H+ [cytosol] + L-histidine zwitterion [cytosol]

345. 5-hydroxymethylfurfural export
   5-hydroxymethylfurfural [extracellular] <=> 5-hydroxymethylfurfural [cytosol]

346. Hydroquinone export
   H+ [extracellular] + hydroquinone [extracellular] <=> H+ [cytosol] + hydroquinone [cytosol]

347. Indole-3-acetamide export
   indole-3-acetamide [extracellular] <=> Indole-3-acetamide [cytosol]

348. indol-3-ylacetaldehyde export
   indol-3-ylacetaldehyde [cytosol] <=> indol-3-ylacetaldehyde [extracellular]

349. L-iditol export
   L-iditol [extracellular] <=> L-iditol [cytosol]

350. Indole-3-acetate export
   H+ [cytosol] + indole-3-acetate [cytosol] <=> H+ [extracellular] + indole-3-acetate [extracellular]

351. L-leucine zwitterion export
   L-leucine zwitterion [extracellular] + H+ [extracellular] <=> H+ [cytosol] + L-leucine zwitterion [cytosol]

352. L-leucine zwitterion transport
   L-leucine zwitterion [cytosol] <=> L-leucine zwitterion [mitochondrion]

353. L-lysinium(1+) export
   H+ [extracellular] + L-lysinium [extracellular] <=> H+ [cytosol] + L-lysinium [cytosol]

354. Maltotriose export
   maltotriose [extracellular] <=> maltotriose [cytosol]

355. (S)-mandelate export
   (S)-mandelate [extracellular] <=> (S)-mandelate [cytosol]

356. Melibiitol export
   melibiitol [cytosol] <=> melibiitol [extracellular]

357. N-methylethanolamine export
   N-methylethanolamine [extracellular] <=> N-methylethanolamine [cytosol]

358. methionol export
   methionol [cytosol] <=> methionol [extracellular]

359. L-methionine zwitterion export
   H+ [extracellular] + L-methionine zwitterion [extracellular] <=> H+ [cytosol] + L-methionine zwitterion [cytosol]

360. L-methionine zwitterion transport
   L-methionine zwitterion [cytosol] <=> L-methionine zwitterion [mitochondrion]

361. Ammonium transport
   ammonium [cytosol] <=> ammonium [peroxisome]

362. NMN(-) export
   H+ [extracellular] + NMN(-) [extracellular] <=> H+ [cytosol] + NMN(-) [cytosol]

363. oxaloacetate(2-) export
   H+ [cytosol] + oxaloacetate(2-) [cytosol] <=> H+ [extracellular] + oxaloacetate(2-) [extracellular]

364. 5-oxo-L-prolinate export
   5-oxo-L-prolinate [cytosol] <=> 5-oxo-L-prolinate [extracellular]

365. Phenylacetaldehyde export_1_0_0_1_1
   phenylacetaldehyde [cytosol] <=> phenylacetaldehyde [extracellular]

366. 2-phenylacetamide export
   2-phenylacetamide [extracellular] <=> 2-phenylacetamide [cytosol]

367. adenosine 3'.5'-bismonophosphate(4-) export_1_0_0_1_1
   adenosine 3',5'-bismonophosphate(4-) [extracellular] <=> adenosine 3',5'-bismonophosphate(4-) [cytosol]

368. cellobiose transport
   cellobiose [extracellular] <=> cellobiose [cytosol]

369. aminoacetaldehyde transport
   ammonioacetaldehyde [cytosol] <=> ammonioacetaldehyde [extracellular]

370. O-propanoylcarnitine transport
   O-propanoylcarnitine [peroxisome] => O-propanoylcarnitine [cytosol]

371. phosphonatoenolpyruvate export
   H+ [extracellular] + phosphonatoenolpyruvate [extracellular] <=> H+ [cytosol] + phosphonatoenolpyruvate [cytosol]

372. phenylglyoxylate export_1_1_1_0_0
   phenylglyoxylate [extracellular] <=> phenylglyoxylate [cytosol]

373. keto-phenylpyruvate export
   H+ [extracellular] + keto-phenylpyruvate [extracellular] <=> H+ [cytosol] + keto-phenylpyruvate [cytosol]

374. (R)-pantothenate export
   H+ [extracellular] + (R)-pantothenate [extracellular] <=> H+ [cytosol] + (R)-pantothenate [cytosol]

375. L-proline zwitterion export
   L-proline zwitterion [extracellular] + H+ [extracellular] <=> H+ [cytosol] + L-proline zwitterion [cytosol]

376. pyridoxaminium(1+) export
   H+ [extracellular] + pyridoxaminium(1+) [extracellular] <=> H+ [cytosol] + pyridoxaminium(1+) [cytosol]

377. Pyridoxine export
   H+ [extracellular] + pyridoxine [extracellular] <=> H+ [cytosol] + pyridoxine [cytosol]

378. Pyruvate export
   H+ [cytosol] + pyruvate [cytosol] <=> H+ [extracellular] + pyruvate [extracellular]

379. Pyruvate transport
   H+ [cytosol] + pyruvate [cytosol] <=> H+ [peroxisome] + pyruvate [peroxisome]

380. L-homoserine zwitterion export
   H+ [cytosol] + L-homoserine zwitterion [cytosol] <=> H+ [extracellular] + L-homoserine zwitterion [extracellular]

381. riboflavin(1-) export
   H+ [extracellular] + riboflavin(1-) [extracellular] <=> H+ [cytosol] + riboflavin(1-) [cytosol]

382. N-Ribosylnicotinamide export
   N-ribosylnicotinamide [extracellular] <=> N-ribosylnicotinamide [cytosol]

383. rnam r t
   H+ [cytosol] + N-ribosylnicotinamide [cytosol] <=> H+ [endoplasmic reticulum] + N-ribosylnicotinamide [endoplasmic reticulum]

384. rnam r t
   N-ribosylnicotinamide [endoplasmic reticulum] <=> N-ribosylnicotinamide [cytosol]

385. Salicin export
   salicin [extracellular] <=> salicin [cytosol]

386. L-serine zwitterion export
   L-serine zwitterion [extracellular] + H+ [extracellular] <=> H+ [cytosol] + L-serine zwitterion [cytosol]

387. L-serine zwitterion transport
   L-serine zwitterion [cytosol] <=> L-serine zwitterion [mitochondrion]

388. Geranylgeranyl diphosphate export
   geranylgeranyl diphosphate(3-) [cytosol] <=> geranylgeranyl diphosphate(3-) [extracellular]

389. spermine export
   H+ [cytosol] + spermine(4+) [extracellular] <=> H+ [extracellular] + spermine(4+) [cytosol]

390. Sucrose export_1_1_0_1_1
   H+ [extracellular] + sucrose [extracellular] => H+ [cytosol] + sucrose [cytosol]

391. succinicate semialdehyde(1-) export_1_0_0_1_1
   succinicate semialdehyde(1-) [extracellular] <=> succinicate semialdehyde(1-) [cytosol]

392. succinicate semialdehyde(1-) transport_0_0_0_1_1
   succinicate semialdehyde(1-) [cytosol] <=> succinicate semialdehyde(1-) [mitochondrion]

393. L-threonine zwitterion export
   L-threonine zwitterion [extracellular] + H+ [extracellular] <=> H+ [cytosol] + L-threonine zwitterion [cytosol]

394. L-threonine zwitterion transport
   L-threonine zwitterion [cytosol] => L-threonine zwitterion [mitochondrion]

395. L-tryptophan zwitterion export
   H+ [extracellular] + L-tryptophan zwitterion [extracellular] <=> H+ [cytosol] + L-tryptophan zwitterion [cytosol]

396. L-tyrosine zwitterion export
   H+ [extracellular] + L-tyrosine zwitterion [extracellular] <=> H+ [cytosol] + L-tyrosine zwitterion [cytosol]

397. Uridine export_1_0_0_1_1
   H+ [extracellular] + uridine [extracellular] <=> H+ [cytosol] + uridine [cytosol]

398. vanillate export
   vanillate [extracellular] <=> vanillate [cytosol]

399. vanillate transport
   vanillate [cytosol] <=> vanillate [mitochondrion]

400. 9H-xanthine export_1_1_1_0_0
   H+ [extracellular] + 9H-xanthine [extracellular] <=> H+ [cytosol] + 9H-xanthine [cytosol]

401. D-Xylose export
   D-xylose [extracellular] <=> D-xylose [cytosol]

402. Xylitol export
   xylitol [extracellular] <=> xylitol [cytosol]

403. D-Xylulose export
   D-xylulose [extracellular] <=> D-xylulose [cytosol]

404. alpha-D-glucosamine 6-phosphate export_1_1_1_0_0
   alpha-D-glucosamine 6-phosphate [cytosol] => alpha-D-glucosamine 6-phosphate [extracellular]

405. ad m t
   acetamide [mitochondrion] <=> acetamide [cytosol]

406. acetamide export
   acetamide [cytosol] <=> acetamide [extracellular]

407. phenylacetate export_0_1_1_1_1
   H+ [cytosol] + phenylacetate [cytosol] <=> phenylacetate [extracellular] + H+ [extracellular]

408. thym 0 1 1 0 0
   thymine [cytosol] + H+ [mitochondrion] <=> H+ [cytosol] + thymine [mitochondrion]

409. Glyoxylate export_0_1_1_1_1
   glyoxylate [cytosol] + H+ [cytosol] <=> glyoxylate [extracellular] + H+ [extracellular]

410. butyrate export_0_1_1_1_1
   butyrate [cytosol] + H+ [cytosol] <=> butyrate [extracellular] + H+ [extracellular]

411. Thymine export_0_1_1_0_0
   thymine [cytosol] + H+ [extracellular] <=> H+ [cytosol] + thymine [extracellular]

412. sn-Glycero-3-phosphocholine export_0_0_1_1_1
   sn-glycero-3-phosphocholine [extracellular] <=> sn-glycero-3-phosphocholine [cytosol]

413. Pyridoxal export_0_0_1_1_1
   pyridoxal [extracellular] + H+ [extracellular] <=> H+ [cytosol] + pyridoxal [cytosol]

414. Sucrose export_0_0_1_0_0
   sucrose [extracellular] => sucrose [cytosol]

415. Uracil export_0_0_0_1_1
   Uracil [extracellular] + H+ [extracellular] <=> H+ [cytosol] + uracil [cytosol]

416. veratric acid export_0_0_0_1_1
   veratric acid [cytosol] <=> veratric acid [extracellular]

417. hexanoate export_0_0_0_1_1
   H+ [cytosol] + hexanoate [cytosol] <=> hexanoate [extracellular] + H+ [extracellular]

418. L-phenylalanine zwitterion export_0_0_0_1_1
   H+ [extracellular] + L-phenylalanine zwitterion [extracellular] <=> H+ [cytosol] + L-phenylalanine zwitterion [cytosol]

419. D-Ribulose export_0_0_0_1_1
   D-ribulose [extracellular] <=> D-ribulose [cytosol]

420. Hypoxanthine export_0_0_0_1_1
   hypoxanthine [extracellular] + H+ [extracellular] <=> H+ [cytosol] + hypoxanthine [cytosol]

421. veratryl alcohol export_0_0_0_1_1
   veratryl alcohol [cytosol] <=> veratryl alcohol [extracellular]

422. (R)-mandelate export_0_0_0_1_1
   (R)-mandelate [extracellular] <=> (R)-mandelate [cytosol]

423. (4-Hydroxyphenyl)acetate export_0_0_0_1_1
   (4-hydroxyphenyl)acetate [cytosol] + H+ [cytosol] <=> (4-hydroxyphenyl)acetate [extracellular] + H+ [extracellular]

424. Malonate semialdehyde(1-) export_0_0_0_1_1
   malonate semialdehyde [extracellular] <=> malonate semialdehyde [cytosol]

425. 3.4-dihydroxybenzoate export_0_0_0_1_1
   3,4-dihydroxybenzoate [extracellular] <=> 3,4-dihydroxybenzoate [cytosol]

426. 3.4-dihydroxybenzoate transport_0_0_0_1_1
   3,4-dihydroxybenzoate [cytosol] <=> 3,4-dihydroxybenzoate [mitochondrion]

427. (4-hydroxyphenyl)acetaldehyde export_0_0_0_1_1
   (4-hydroxyphenyl)acetaldehyde [cytosol] <=> (4-hydroxyphenyl)acetaldehyde [extracellular]

428. D-Mannitol export
   H+ [extracellular] + D-mannitol [extracellular] <=> H+ [cytosol] + D-mannitol [cytosol]

429. D-Mannitol export
   D-mannitol [cytosol] <=> D-mannitol [extracellular]